# Metabolic pathways - Rhizobium rhizogenes K84 (part 1 of 10)
KEGG pathway ara01100
Organism: Rhizobium rhizogenes K84 (Prokaryotes > Bacteria > Alphaproteobacteria > Rhizobium)
Derived from the reference map by orthology, which does not show that the pathway is active here.
Class: Pathway map

[Fatty acid biosynthesis, elongation (module M00083, complete in this genome)]
Step 1: Acetyl-[acyl-carrier protein] + Malonyl-[acyl-carrier protein] <=> Acetoacetyl-[acp]. Acetyl-[acyl-carrier protein] + Malonyl-[acyl-carrier protein] <=> Acetoacetyl-[acp] + CO2 + Acyl-carrier protein (R04355, EC 2.3.1.179, 2.3.1.41). Catalysed by 3-oxoacyl-[acyl-carrier-protein] synthase I: fabB (Arad_0159); 3-oxoacyl-[acyl-carrier-protein] synthase II: fabF1 (Arad_1671), fabF2 (Arad_2401), Arad_2775, Arad_2776, fabF2 (Arad_8554).
Step 2: Acetoacetyl-[acp] <=> (3R)-3-Hydroxybutanoyl-[acyl-carrier protein]. (3R)-3-Hydroxybutanoyl-[acyl-carrier protein] + NADP+ <=> Acetoacetyl-[acp] + NADPH + H+ (R04533, EC 1.1.1.100). Catalysed by 3-oxoacyl-[acyl-carrier protein] reductase: agnD3 (Arad_15036), Arad_1515, fabG (Arad_1668), Arad_1834, Arad_3575, Arad_4291, Arad_4457, Arad_4914, Arad_7507, Arad_7509, Arad_9222, Arad_9489, Arad_9859.
Step 3: (3R)-3-Hydroxybutanoyl-[acyl-carrier protein] <=> But-2-enoyl-[acyl-carrier protein]. (3R)-3-Hydroxybutanoyl-[acyl-carrier protein] <=> But-2-enoyl-[acyl-carrier protein] + H2O (R04428, EC 4.2.1.59). Catalysed by 3-hydroxyacyl-[acyl-carrier protein] dehydratase / trans-2-decenoyl-[acyl-carrier protein] isomerase: fabA (Arad_0158); 3-hydroxyacyl-[acyl-carrier-protein] dehydratase: fabZ (Arad_2231), Arad_2778.
Step 4: But-2-enoyl-[acyl-carrier protein] <=> Butyryl-[acp]. Butyryl-[acp] + NAD+ <=> But-2-enoyl-[acyl-carrier protein] + NADH + H+ (R04429, EC 1.3.1.9). Catalysed by enoyl-[acyl-carrier protein] reductase I: fabI1 (Arad_0161), fabI2 (Arad_1217). Alternatively: Butyryl-[acp] + NADP+ <=> But-2-enoyl-[acyl-carrier protein] + NADPH + H+ (R04430, EC 1.3.1.10). Catalysed by enoyl-[acyl-carrier protein] reductase I: fabI1, fabI2.
Step 5: Butyryl-[acp] + Malonyl-[acyl-carrier protein] <=> 3-Oxohexanoyl-[acp]. Butyryl-[acp] + Malonyl-[acyl-carrier protein] <=> 3-Oxohexanoyl-[acp] + CO2 + Acyl-carrier protein (R04952, EC 2.3.1.179, 2.3.1.41). Catalysed by 3-oxoacyl-[acyl-carrier-protein] synthase I: fabB; 3-oxoacyl-[acyl-carrier-protein] synthase II: fabF1, fabF2, Arad_2775, Arad_2776.
Step 6: 3-Oxohexanoyl-[acp] <=> (3R)-3-Hydroxyhexanoyl-[acyl-carrier protein]. (3R)-3-Hydroxyhexanoyl-[acyl-carrier protein] + NADP+ <=> 3-Oxohexanoyl-[acp] + NADPH + H+ (R04953, EC 1.1.1.100). Catalysed by 3-oxoacyl-[acyl-carrier protein] reductase: agnD3, Arad_1515, fabG, Arad_1834, Arad_3575, Arad_4291, Arad_4457, Arad_4914, Arad_7507, Arad_7509, Arad_9222, Arad_9489, Arad_9859.
Step 7: (3R)-3-Hydroxyhexanoyl-[acyl-carrier protein] <=> trans-Hex-2-enoyl-[acp]. (3R)-3-Hydroxyhexanoyl-[acyl-carrier protein] <=> trans-Hex-2-enoyl-[acp] + H2O (R04954, EC 4.2.1.59). Catalysed by 3-hydroxyacyl-[acyl-carrier protein] dehydratase / trans-2-decenoyl-[acyl-carrier protein] isomerase: fabA; 3-hydroxyacyl-[acyl-carrier-protein] dehydratase: fabZ, Arad_2778.
Step 8: trans-Hex-2-enoyl-[acp] <=> Hexanoyl-[acp]. Hexanoyl-[acp] + NAD+ <=> trans-Hex-2-enoyl-[acp] + NADH + H+ (R04955, EC 1.3.1.9). Catalysed by enoyl-[acyl-carrier protein] reductase I: fabI1, fabI2. Alternatively: Hexanoyl-[acp] + NADP+ <=> trans-Hex-2-enoyl-[acp] + NADPH + H+ (R04956, EC 1.3.1.10). Catalysed by enoyl-[acyl-carrier protein] reductase I: fabI1, fabI2.
Step 9: Hexanoyl-[acp] + Malonyl-[acyl-carrier protein] <=> 3-Oxooctanoyl-[acp]. Hexanoyl-[acp] + Malonyl-[acyl-carrier protein] <=> 3-Oxooctanoyl-[acp] + CO2 + Acyl-carrier protein (R04957, EC 2.3.1.179, 2.3.1.41). Catalysed by 3-oxoacyl-[acyl-carrier-protein] synthase I: fabB; 3-oxoacyl-[acyl-carrier-protein] synthase II: fabF1, fabF2, Arad_2775, Arad_2776.
Step 10: 3-Oxooctanoyl-[acp] <=> (3R)-3-Hydroxyoctanoyl-[acyl-carrier protein]. (3R)-3-Hydroxyoctanoyl-[acyl-carrier protein] + NADP+ <=> 3-Oxooctanoyl-[acp] + NADPH + H+ (R04536, EC 1.1.1.100). Catalysed by 3-oxoacyl-[acyl-carrier protein] reductase: agnD3, Arad_1515, fabG, Arad_1834, Arad_3575, Arad_4291, Arad_4457, Arad_4914, Arad_7507, Arad_7509, Arad_9222, Arad_9489, Arad_9859.
Step 11: (3R)-3-Hydroxyoctanoyl-[acyl-carrier protein] <=> trans-Oct-2-enoyl-[acp]. (3R)-3-Hydroxyoctanoyl-[acyl-carrier protein] <=> trans-Oct-2-enoyl-[acp] + H2O (R04537, EC 4.2.1.59). Catalysed by 3-hydroxyacyl-[acyl-carrier protein] dehydratase / trans-2-decenoyl-[acyl-carrier protein] isomerase: fabA; 3-hydroxyacyl-[acyl-carrier-protein] dehydratase: fabZ, Arad_2778.
Step 12: trans-Oct-2-enoyl-[acp] <=> Octanoyl-[acp]. Octanoyl-[acp] + NAD+ <=> trans-Oct-2-enoyl-[acp] + NADH + H+ (R04958, EC 1.3.1.9). Catalysed by enoyl-[acyl-carrier protein] reductase I: fabI1, fabI2. Alternatively: Octanoyl-[acp] + NADP+ <=> trans-Oct-2-enoyl-[acp] + NADPH + H+ (R04959, EC 1.3.1.10). Catalysed by enoyl-[acyl-carrier protein] reductase I: fabI1, fabI2.
Step 13: Octanoyl-[acp] + Malonyl-[acyl-carrier protein] <=> 3-Oxodecanoyl-[acp]. Octanoyl-[acp] + Malonyl-[acyl-carrier protein] <=> 3-Oxodecanoyl-[acp] + CO2 + Acyl-carrier protein (R04960, EC 2.3.1.179, 2.3.1.41). Catalysed by 3-oxoacyl-[acyl-carrier-protein] synthase I: fabB; 3-oxoacyl-[acyl-carrier-protein] synthase II: fabF1, fabF2, Arad_2775, Arad_2776.
Step 14: 3-Oxodecanoyl-[acp] <=> (3R)-3-Hydroxydecanoyl-[acyl-carrier protein]. (3R)-3-Hydroxydecanoyl-[acyl-carrier protein] + NADP+ <=> 3-Oxodecanoyl-[acp] + NADPH (R04534, EC 1.1.1.100). Catalysed by 3-oxoacyl-[acyl-carrier protein] reductase: agnD3, Arad_1515, fabG, Arad_1834, Arad_3575, Arad_4291, Arad_4457, Arad_4914, Arad_7507, Arad_7509, Arad_9222, Arad_9489, Arad_9859.
Step 15: (3R)-3-Hydroxydecanoyl-[acyl-carrier protein] <=> trans-Dec-2-enoyl-[acp]. (3R)-3-Hydroxydecanoyl-[acyl-carrier protein] <=> trans-Dec-2-enoyl-[acp] + H2O (R04535, EC 4.2.1.59). Catalysed by 3-hydroxyacyl-[acyl-carrier protein] dehydratase / trans-2-decenoyl-[acyl-carrier protein] isomerase: fabA; 3-hydroxyacyl-[acyl-carrier-protein] dehydratase: fabZ, Arad_2778.
Step 16: trans-Dec-2-enoyl-[acp] <=> Decanoyl-[acp]. Decanoyl-[acp] + NAD+ <=> trans-Dec-2-enoyl-[acp] + NADH + H+ (R04961, EC 1.3.1.9). Catalysed by enoyl-[acyl-carrier protein] reductase I: fabI1, fabI2. Alternatively: Decanoyl-[acp] + NADP+ <=> trans-Dec-2-enoyl-[acp] + NADPH + H+ (R04962, EC 1.3.1.10). Catalysed by enoyl-[acyl-carrier protein] reductase I: fabI1, fabI2.
Step 17: Decanoyl-[acp] + Malonyl-[acyl-carrier protein] <=> 3-Oxododecanoyl-[acp]. Decanoyl-[acp] + Malonyl-[acyl-carrier protein] <=> 3-Oxododecanoyl-[acp] + CO2 + Acyl-carrier protein (R04963, EC 2.3.1.179, 2.3.1.41). Catalysed by 3-oxoacyl-[acyl-carrier-protein] synthase I: fabB; 3-oxoacyl-[acyl-carrier-protein] synthase II: fabF1, fabF2, Arad_2775, Arad_2776.
Step 18: 3-Oxododecanoyl-[acp] <=> (3R)-3-Hydroxydodecanoyl-[acyl-carrier protein]. (3R)-3-Hydroxydodecanoyl-[acyl-carrier protein] + NADP+ <=> 3-Oxododecanoyl-[acp] + NADPH + H+ (R04964, EC 1.1.1.100). Catalysed by 3-oxoacyl-[acyl-carrier protein] reductase: agnD3, Arad_1515, fabG, Arad_1834, Arad_3575, Arad_4291, Arad_4457, Arad_4914, Arad_7507, Arad_7509, Arad_9222, Arad_9489, Arad_9859.
Step 19: (3R)-3-Hydroxydodecanoyl-[acyl-carrier protein] <=> trans-Dodec-2-enoyl-[acp]. (3R)-3-Hydroxydodecanoyl-[acyl-carrier protein] <=> trans-Dodec-2-enoyl-[acp] + H2O (R04965, EC 4.2.1.59). Catalysed by 3-hydroxyacyl-[acyl-carrier protein] dehydratase / trans-2-decenoyl-[acyl-carrier protein] isomerase: fabA; 3-hydroxyacyl-[acyl-carrier-protein] dehydratase: fabZ, Arad_2778.
Step 20: trans-Dodec-2-enoyl-[acp] <=> Dodecanoyl-[acyl-carrier protein]. Dodecanoyl-[acyl-carrier protein] + NAD+ <=> trans-Dodec-2-enoyl-[acp] + NADH + H+ (R04724, EC 1.3.1.9). Catalysed by enoyl-[acyl-carrier protein] reductase I: fabI1, fabI2. Alternatively: Dodecanoyl-[acyl-carrier protein] + NADP+ <=> trans-Dodec-2-enoyl-[acp] + NADPH + H+ (R04725, EC 1.3.1.10). Catalysed by enoyl-[acyl-carrier protein] reductase I: fabI1, fabI2.
Step 21: Dodecanoyl-[acyl-carrier protein] + Malonyl-[acyl-carrier protein] <=> 3-Oxotetradecanoyl-[acp]. Dodecanoyl-[acyl-carrier protein] + Malonyl-[acyl-carrier protein] <=> 3-Oxotetradecanoyl-[acp] + CO2 + Acyl-carrier protein (R04726, EC 2.3.1.179, 2.3.1.41). Catalysed by 3-oxoacyl-[acyl-carrier-protein] synthase I: fabB; 3-oxoacyl-[acyl-carrier-protein] synthase II: fabF1, fabF2, Arad_2775, Arad_2776.
Step 22: 3-Oxotetradecanoyl-[acp] <=> (3R)-3-Hydroxytetradecanoyl-[acyl-carrier protein]. (3R)-3-Hydroxytetradecanoyl-[acyl-carrier protein] + NADP+ <=> 3-Oxotetradecanoyl-[acp] + NADPH + H+ (R04566, EC 1.1.1.100). Catalysed by 3-oxoacyl-[acyl-carrier protein] reductase: agnD3, Arad_1515, fabG, Arad_1834, Arad_3575, Arad_4291, Arad_4457, Arad_4914, Arad_7507, Arad_7509, Arad_9222, Arad_9489, Arad_9859.
Step 23: (3R)-3-Hydroxytetradecanoyl-[acyl-carrier protein] <=> trans-Tetradec-2-enoyl-[acp]. (3R)-3-Hydroxytetradecanoyl-[acyl-carrier protein] <=> trans-Tetradec-2-enoyl-[acp] + H2O (R04568, EC 4.2.1.59). Catalysed by 3-hydroxyacyl-[acyl-carrier protein] dehydratase / trans-2-decenoyl-[acyl-carrier protein] isomerase: fabA; 3-hydroxyacyl-[acyl-carrier-protein] dehydratase: fabZ, Arad_2778.
Step 24: trans-Tetradec-2-enoyl-[acp] <=> Tetradecanoyl-[acp]. Tetradecanoyl-[acp] + NAD+ <=> trans-Tetradec-2-enoyl-[acp] + NADH + H+ (R04966, EC 1.3.1.9). Catalysed by enoyl-[acyl-carrier protein] reductase I: fabI1, fabI2. Alternatively: Tetradecanoyl-[acp] + NADP+ <=> trans-Tetradec-2-enoyl-[acp] + NADPH + H+ (R04967, EC 1.3.1.10). Catalysed by enoyl-[acyl-carrier protein] reductase I: fabI1, fabI2.
Step 25: Tetradecanoyl-[acp] + Malonyl-[acyl-carrier protein] <=> 3-Oxohexadecanoyl-[acp]. Tetradecanoyl-[acp] + Malonyl-[acyl-carrier protein] <=> 3-Oxohexadecanoyl-[acp] + CO2 + Acyl-carrier protein (R04968, EC 2.3.1.179, 2.3.1.41). Catalysed by 3-oxoacyl-[acyl-carrier-protein] synthase I: fabB; 3-oxoacyl-[acyl-carrier-protein] synthase II: fabF1, fabF2, Arad_2775, Arad_2776.
Step 26: 3-Oxohexadecanoyl-[acp] <=> (3R)-3-Hydroxypalmitoyl-[acyl-carrier protein]. (3R)-3-Hydroxypalmitoyl-[acyl-carrier protein] + NADP+ <=> 3-Oxohexadecanoyl-[acp] + NADPH + H+ (R04543, EC 1.1.1.100). Catalysed by 3-oxoacyl-[acyl-carrier protein] reductase: agnD3, Arad_1515, fabG, Arad_1834, Arad_3575, Arad_4291, Arad_4457, Arad_4914, Arad_7507, Arad_7509, Arad_9222, Arad_9489, Arad_9859.
Step 27: (3R)-3-Hydroxypalmitoyl-[acyl-carrier protein] <=> trans-Hexadec-2-enoyl-[acp]. (3R)-3-Hydroxypalmitoyl-[acyl-carrier protein] <=> trans-Hexadec-2-enoyl-[acp] + H2O (R04544, EC 4.2.1.59). Catalysed by 3-hydroxyacyl-[acyl-carrier protein] dehydratase / trans-2-decenoyl-[acyl-carrier protein] isomerase: fabA; 3-hydroxyacyl-[acyl-carrier-protein] dehydratase: fabZ, Arad_2778.
Step 28: trans-Hexadec-2-enoyl-[acp] <=> Hexadecanoyl-[acp]. Hexadecanoyl-[acp] + NAD+ <=> trans-Hexadec-2-enoyl-[acp] + NADH + H+ (R04969, EC 1.3.1.9). Catalysed by enoyl-[acyl-carrier protein] reductase I: fabI1, fabI2. Alternatively: Hexadecanoyl-[acp] + NADP+ <=> trans-Hexadec-2-enoyl-[acp] + NADPH + H+ (R04970, EC 1.3.1.10). Catalysed by enoyl-[acyl-carrier protein] reductase I: fabI1, fabI2.

[Citrate cycle (TCA cycle, Krebs cycle) (module M00009, complete in this genome)]
Step 1: Acetyl-CoA + Oxaloacetate <=> Citrate. Citrate + CoA <=> Acetyl-CoA + H2O + Oxaloacetate (R00351, EC 2.3.3.1). Catalysed by citrate synthase: gltA (Arad_2236), cisZ (Arad_2445), Arad_2446.
Step 2: Citrate <=> Isocitrate. Citrate <=> cis-Aconitate + H2O (R01325, EC 4.2.1.3). Catalysed by aconitate hydratase A / 2-methylisocitrate dehydratase: acnA (Arad_4394). Then: Isocitrate <=> cis-Aconitate + H2O (R01900, EC 4.2.1.3). Catalysed by aconitate hydratase A / 2-methylisocitrate dehydratase: acnA. Alternatively: Citrate <=> Isocitrate (R01324, EC 4.2.1.3). Catalysed by aconitate hydratase A / 2-methylisocitrate dehydratase: acnA.
Step 3: Isocitrate <=> 2-Oxoglutarate. Isocitrate + NADP+ <=> Oxalosuccinate + NADPH + H+ (R01899, EC 1.1.1.42). Catalysed by isocitrate dehydrogenase: Arad_2613. Then: Oxalosuccinate <=> 2-Oxoglutarate + CO2 (R00268, EC 1.1.1.42). Catalysed by isocitrate dehydrogenase: Arad_2613. Alternatively: Isocitrate + NADP+ <=> 2-Oxoglutarate + CO2 + NADPH + H+ (R00267, EC 1.1.1.42). Catalysed by isocitrate dehydrogenase: Arad_2613.
Step 4: 2-Oxoglutarate + Enzyme N6-(lipoyl)lysine => [Dihydrolipoyllysine-residue succinyltransferase] S-succinyldihydrolipoyllysine. 2-Oxoglutarate + Thiamin diphosphate <=> 3-Carboxy-1-hydroxypropyl-ThPP + CO2 (R00621, EC 1.2.4.2). Catalysed by 2-oxoglutarate dehydrogenase E1 component: sucA (Arad_4332). Then: 3-Carboxy-1-hydroxypropyl-ThPP + Enzyme N6-(lipoyl)lysine <=> [Dihydrolipoyllysine-residue succinyltransferase] S-succinyldihydrolipoyllysine + Thiamin diphosphate (R03316, EC 1.2.4.2). Catalysed by 2-oxoglutarate dehydrogenase E1 component: sucA. Alternatively: 2-Oxoglutarate + Enzyme N6-(lipoyl)lysine <=> [Dihydrolipoyllysine-residue succinyltransferase] S-succinyldihydrolipoyllysine + CO2 (R01700, EC 1.2.4.2). Catalysed by 2-oxoglutarate dehydrogenase E1 component: sucA.
Step 5: [Dihydrolipoyllysine-residue succinyltransferase] S-succinyldihydrolipoyllysine => Succinyl-CoA + Enzyme N6-(dihydrolipoyl)lysine. Succinyl-CoA + Enzyme N6-(dihydrolipoyl)lysine <=> CoA + [Dihydrolipoyllysine-residue succinyltransferase] S-succinyldihydrolipoyllysine (R02570, EC 2.3.1.61). Catalysed by 2-oxoglutarate dehydrogenase E2 component (dihydrolipoamide succinyltransferase): sucB (Arad_4330).
Step 6: Enzyme N6-(dihydrolipoyl)lysine <=> Enzyme N6-(lipoyl)lysine. Enzyme N6-(dihydrolipoyl)lysine + NAD+ <=> Enzyme N6-(lipoyl)lysine + NADH + H+ (R07618, EC 1.8.1.4). Catalysed by dihydrolipoyl dehydrogenase: lpdA (Arad_2251), lpdA (Arad_4324).
Step 7: Succinyl-CoA <=> Succinate. ATP + Succinate + CoA <=> ADP + Orthophosphate + Succinyl-CoA (R00405, EC 6.2.1.5). Catalysed by succinyl-CoA synthetase alpha subunit: sucD (Arad_4333); succinyl-CoA synthetase beta subunit: sucC (Arad_4336).
Step 8: Succinate <=> Fumarate. Quinone + Succinate <=> Hydroquinone + Fumarate (R02164, EC 1.3.5.1). Catalysed by succinate dehydrogenase flavoprotein subunit: sdhA (Arad_4345); succinate dehydrogenase iron-sulfur subunit: sdhB (Arad_4342); succinate dehydrogenase cytochrome b subunit: sdhC (Arad_4348); succinate dehydrogenase membrane anchor subunit: sdhD (Arad_4346).
Step 9: Fumarate <=> (S)-Malate. (S)-Malate <=> Fumarate + H2O (R01082, EC 4.2.1.2). Catalysed by fumarate hydratase, class I: fumB (Arad_2694); fumarate hydratase, class II: fumC (Arad_2691).
Step 10: (S)-Malate <=> Oxaloacetate. (S)-Malate + NAD+ <=> Oxaloacetate + NADH + H+ (R00342, EC 1.1.1.37). Catalysed by malate dehydrogenase: mdh (Arad_4338). Alternatively: (S)-Malate + Quinone <=> Oxaloacetate + Hydroquinone (R00361, EC 1.1.5.4). Catalysed by malate dehydrogenase (quinone): Arad_0682.

[Tetrahydrofolate biosynthesis, GTP => THF (module M00126, complete in this genome)]
Step 1: GTP <=> Formamidopyrimidine nucleoside triphosphate. GTP + H2O <=> Formamidopyrimidine nucleoside triphosphate (R00428, EC 3.5.4.16). Catalysed by GTP cyclohydrolase IA: folE (Arad_2476).
Step 2: Formamidopyrimidine nucleoside triphosphate <=> 2,5-Diaminopyrimidine nucleoside triphosphate. Formamidopyrimidine nucleoside triphosphate + H2O <=> 2,5-Diaminopyrimidine nucleoside triphosphate + Formate (R05046, EC 3.5.4.16). Catalysed by GTP cyclohydrolase IA: folE.
Step 3: 2,5-Diaminopyrimidine nucleoside triphosphate <=> 2,5-Diamino-6-(5'-triphosphoryl-3',4'-trihydroxy-2'-oxopentyl)-amino-4-oxopyrimidine (R05048, EC 3.5.4.16). Catalysed by GTP cyclohydrolase IA: folE.
Step 4: 2,5-Diamino-6-(5'-triphosphoryl-3',4'-trihydroxy-2'-oxopentyl)-amino-4-oxopyrimidine <=> 7,8-Dihydroneopterin 3'-triphosphate. 7,8-Dihydroneopterin 3'-triphosphate + H2O <=> 2,5-Diamino-6-(5'-triphosphoryl-3',4'-trihydroxy-2'-oxopentyl)-amino-4-oxopyrimidine (R04639, EC 3.5.4.16). Catalysed by GTP cyclohydrolase IA: folE.
Step 5: 7,8-Dihydroneopterin 3'-triphosphate <=> Dihydroneopterin phosphate. 7,8-Dihydroneopterin 3'-triphosphate + H2O <=> Dihydroneopterin phosphate + Diphosphate (R04638, EC 3.6.1.67). Catalysed by dihydroneopterin triphosphate diphosphatase: Arad_15010, ialA (Arad_8648).
Step 6: Dihydroneopterin phosphate <=> 7,8-Dihydroneopterin. Reaction R04621. No gene is listed for this step.
Step 7: 7,8-Dihydroneopterin <=> 6-(Hydroxymethyl)-7,8-dihydropterin. 7,8-Dihydroneopterin <=> Glycolaldehyde + 6-(Hydroxymethyl)-7,8-dihydropterin (R03504, EC 4.1.2.25). Catalysed by 7,8-dihydroneopterin aldolase/epimerase/oxygenase: folB (Arad_2636).
Step 8: 6-(Hydroxymethyl)-7,8-dihydropterin <=> 6-Hydroxymethyl-7,8-dihydropterin diphosphate. ATP + 6-(Hydroxymethyl)-7,8-dihydropterin <=> AMP + 6-Hydroxymethyl-7,8-dihydropterin diphosphate (R03503, EC 2.7.6.3). Catalysed by 2-amino-4-hydroxy-6-hydroxymethyldihydropteridine diphosphokinase: folK (Arad_2634).
Step 9: From the product of step 7: 6-(Hydroxymethyl)-7,8-dihydropterin <=> Dihydropteroate. 6-(Hydroxymethyl)-7,8-dihydropterin + 4-Aminobenzoate <=> Dihydropteroate + H2O (R03066, EC 2.5.1.15). Catalysed by dihydropteroate synthase: folP (Arad_2637).
Step 10: From the product of step 8: 6-Hydroxymethyl-7,8-dihydropterin diphosphate <=> Dihydropteroate. 6-Hydroxymethyl-7,8-dihydropterin diphosphate + 4-Aminobenzoate <=> Diphosphate + Dihydropteroate (R03067, EC 2.5.1.15). Catalysed by dihydropteroate synthase: folP.
Step 11: Dihydropteroate <=> Dihydrofolate. ATP + Dihydropteroate + L-Glutamate <=> ADP + Orthophosphate + Dihydrofolate (R02237, EC 6.3.2.12, 6.3.2.17). Catalysed by dihydrofolate synthase / folylpolyglutamate synthase: folC (Arad_0031), folC (Arad_2739).
Step 12: Dihydrofolate <=> Tetrahydrofolate. Tetrahydrofolate + NAD+ <=> Dihydrofolate + NADH + H+ (R00936, EC 1.5.1.3). Catalysed by dihydrofolate reductase: folA (Arad_2910). Alternatively: Tetrahydrofolate + NADP+ <=> Dihydrofolate + NADPH + H+ (R00939, EC 1.5.1.3). Catalysed by dihydrofolate reductase: folA.

[Pentose phosphate pathway (Pentose phosphate cycle) (module M00004, complete in this genome)]
Step 1: beta-D-Glucose 6-phosphate <=> D-Glucono-1,5-lactone 6-phosphate. beta-D-Glucose 6-phosphate + NADP+ <=> D-Glucono-1,5-lactone 6-phosphate + NADPH + H+ (R02736, EC 1.1.1.363, 1.1.1.49). Catalysed by glucose-6-phosphate 1-dehydrogenase: zwf (Arad_0944), zwf (Arad_1403). Alternatively: beta-D-Glucose 6-phosphate + NAD+ <=> D-Glucono-1,5-lactone 6-phosphate + NADH + H+ (R10907, EC 1.1.1.363). Catalysed by glucose-6-phosphate 1-dehydrogenase: zwf.
Step 2: D-Glucono-1,5-lactone 6-phosphate <=> 6-Phospho-D-gluconate. D-Glucono-1,5-lactone 6-phosphate + H2O <=> 6-Phospho-D-gluconate (R02035, EC 3.1.1.31). Catalysed by 6-phosphogluconolactonase: pgl (Arad_0943); 6-phosphogluconolactonase: Arad_9705.
Step 3: 6-Phospho-D-gluconate <=> D-Ribulose 5-phosphate. 6-Phospho-D-gluconate + NADP+ <=> D-Ribulose 5-phosphate + CO2 + NADPH + H+ (R01528, EC 1.1.1.44). Catalysed by 6-phosphogluconate dehydrogenase: gnd (Arad_2442), gnd (Arad_2660). Alternatively: 6-Phospho-D-gluconate + NAD+ <=> D-Ribulose 5-phosphate + CO2 + NADH + H+ (R10221, EC 1.1.1.343). Catalysed by 6-phosphogluconate dehydrogenase: gnd.
Step 4: D-Ribulose 5-phosphate <=> D-Xylulose 5-phosphate (R01529, EC 5.1.3.1). Catalysed by ribulose-phosphate 3-epimerase: rpe (Arad_2059), rpe (Arad_2566), rpe (Arad_9636).
Step 5: From the product of step 3: D-Ribulose 5-phosphate <=> D-Ribose 5-phosphate. D-Ribose 5-phosphate <=> D-Ribulose 5-phosphate (R01056, EC 5.3.1.6). Catalysed by ribose 5-phosphate isomerase A: rpiA (Arad_2687).
Step 6: D-Ribose 5-phosphate + D-Xylulose 5-phosphate <=> Sedoheptulose 7-phosphate + D-Glyceraldehyde 3-phosphate. Sedoheptulose 7-phosphate + D-Glyceraldehyde 3-phosphate <=> D-Ribose 5-phosphate + D-Xylulose 5-phosphate (R01641, EC 2.2.1.1). Catalysed by transketolase: tkt (Arad_3727), tktB (Arad_8183), tktA (Arad_8184).
Step 7: Sedoheptulose 7-phosphate + D-Glyceraldehyde 3-phosphate <=> D-Erythrose 4-phosphate + D-Fructose 6-phosphate (R08575, EC 2.2.1.2). Catalysed by transaldolase: tal (Arad_3999).
Step 8: D-Erythrose 4-phosphate + D-Xylulose 5-phosphate <=> D-Fructose 6-phosphate + D-Glyceraldehyde 3-phosphate. D-Fructose 6-phosphate + D-Glyceraldehyde 3-phosphate <=> D-Erythrose 4-phosphate + D-Xylulose 5-phosphate (R01067, EC 2.2.1.1). Catalysed by transketolase: tkt, tktB, tktA.
Step 9: D-Fructose 6-phosphate <=> alpha-D-Glucose 6-phosphate. alpha-D-Glucose 6-phosphate <=> D-Fructose 6-phosphate (R13199, EC 5.3.1.9). Catalysed by glucose-6-phosphate isomerase: pgi (Arad_0744).
Step 10: alpha-D-Glucose 6-phosphate <=> beta-D-Glucose 6-phosphate (R02739, EC 5.3.1.9). Catalysed by glucose-6-phosphate isomerase: pgi.

[Valine/isoleucine biosynthesis, pyruvate => valine / 2-oxobutanoate => isoleucine (module M00019, complete in this genome)]
Step 1: Pyruvate <=> (S)-2-Acetolactate. (S)-2-Acetolactate + CO2 <=> 2 Pyruvate (R00226, EC 2.2.1.6). Catalysed by acetolactate synthase I/II/III large subunit: ilvB (Arad_2898), ilvG (Arad_3035), ilvG (Arad_7933); acetolactate synthase I/III small subunit: ilvN (Arad_2897).
Step 2: (S)-2-Acetolactate <=> 3-Hydroxy-3-methyl-2-oxobutanoic acid (R05071, EC 1.1.1.86). Catalysed by ketol-acid reductoisomerase: ilvC (Arad_2866).
Step 3: 3-Hydroxy-3-methyl-2-oxobutanoic acid => (R)-2,3-Dihydroxy-3-methylbutanoate. (R)-2,3-Dihydroxy-3-methylbutanoate + NADP+ <=> 3-Hydroxy-3-methyl-2-oxobutanoic acid + NADPH + H+ (R04440, EC 1.1.1.86). Catalysed by ketol-acid reductoisomerase: ilvC.
* Alternative to steps 2-3: (S)-2-Acetolactate => (R)-2,3-Dihydroxy-3-methylbutanoate. (R)-2,3-Dihydroxy-3-methylbutanoate + NADP+ <=> (S)-2-Acetolactate + NADPH + H+ (R04439, EC 1.1.1.86). Catalysed by ketol-acid reductoisomerase: ilvC.
Step 4: (R)-2,3-Dihydroxy-3-methylbutanoate <=> 3-Methyl-2-oxobutanoic acid. (R)-2,3-Dihydroxy-3-methylbutanoate <=> 3-Methyl-2-oxobutanoic acid + H2O (R04441, EC 4.2.1.9). Catalysed by dihydroxy-acid dehydratase: ilvD (Arad_2022), ilvD (Arad_3351).
Step 5: 3-Methyl-2-oxobutanoic acid <=> L-Valine. L-Valine + 2-Oxoglutarate <=> 3-Methyl-2-oxobutanoic acid + L-Glutamate (R01214, EC 2.6.1.42). Catalysed by branched-chain amino acid aminotransferase: ilvE1 (Arad_1408), Arad_7347, ilvE (Arad_9740).
Step 6: New starting compound: 2-Oxobutanoate <=> (S)-2-Aceto-2-hydroxybutanoate. Pyruvate + 2-Oxobutanoate <=> (S)-2-Aceto-2-hydroxybutanoate + CO2 (R08648, EC 2.2.1.6). Catalysed by acetolactate synthase I/II/III large subunit: ilvB, ilvG; acetolactate synthase I/III small subunit: ilvN.
Step 7: (S)-2-Aceto-2-hydroxybutanoate <=> (R)-3-Hydroxy-3-methyl-2-oxopentanoate (R05069, EC 1.1.1.86). Catalysed by ketol-acid reductoisomerase: ilvC.
Step 8: (R)-3-Hydroxy-3-methyl-2-oxopentanoate => (R)-2,3-Dihydroxy-3-methylpentanoate. (R)-2,3-Dihydroxy-3-methylpentanoate + NADP+ <=> (R)-3-Hydroxy-3-methyl-2-oxopentanoate + NADPH + H+ (R05068, EC 1.1.1.86). Catalysed by ketol-acid reductoisomerase: ilvC.
Step 9: (R)-2,3-Dihydroxy-3-methylpentanoate <=> (S)-3-Methyl-2-oxopentanoic acid. (R)-2,3-Dihydroxy-3-methylpentanoate <=> (S)-3-Methyl-2-oxopentanoic acid + H2O (R05070, EC 4.2.1.9). Catalysed by dihydroxy-acid dehydratase: ilvD.
Step 10: (S)-3-Methyl-2-oxopentanoic acid <=> L-Isoleucine. L-Isoleucine + 2-Oxoglutarate <=> (S)-3-Methyl-2-oxopentanoic acid + L-Glutamate (R02199, EC 2.6.1.42). Catalysed by branched-chain amino acid aminotransferase: ilvE1, Arad_7347, ilvE.

[De novo purine biosynthesis, PRPP + glutamine => IMP (module M00048, complete in this genome)]
Step 1: 5-Phospho-alpha-D-ribose 1-diphosphate + L-Glutamine <=> 5-Phosphoribosylamine. 5-Phosphoribosylamine + Diphosphate + L-Glutamate <=> L-Glutamine + 5-Phospho-alpha-D-ribose 1-diphosphate + H2O (R01072, EC 2.4.2.14). Catalysed by amidophosphoribosyltransferase: purF (Arad_1640).
Step 2: 5-Phosphoribosylamine <=> 5'-Phosphoribosylglycinamide. ATP + 5-Phosphoribosylamine + Glycine <=> ADP + Orthophosphate + 5'-Phosphoribosylglycinamide (R04144, EC 6.3.4.13). Catalysed by phosphoribosylamine---glycine ligase: purD (Arad_1161).
Step 3: 5'-Phosphoribosylglycinamide <=> 5'-Phosphoribosyl-N-formylglycinamide. 10-Formyltetrahydrofolate + 5'-Phosphoribosylglycinamide <=> Tetrahydrofolate + 5'-Phosphoribosyl-N-formylglycinamide (R04325, EC 2.1.2.2). Catalysed by phosphoribosylglycinamide formyltransferase 1: purN (Arad_1724), purN (Arad_3802).
Step 4: 5'-Phosphoribosyl-N-formylglycinamide <=> 2-(Formamido)-N1-(5'-phosphoribosyl)acetamidine. ATP + 5'-Phosphoribosyl-N-formylglycinamide + L-Glutamine + H2O <=> ADP + Orthophosphate + 2-(Formamido)-N1-(5'-phosphoribosyl)acetamidine + L-Glutamate (R04463, EC 6.3.5.3). Catalysed by phosphoribosylformylglycinamidine synthase subunit PurS: purS (Arad_2574); phosphoribosylformylglycinamidine synthase subunit PurQ / glutaminase: purQ (Arad_2577); phosphoribosylformylglycinamidine synthase subunit PurL: purL (Arad_2585).
Step 5: 2-(Formamido)-N1-(5'-phosphoribosyl)acetamidine <=> Aminoimidazole ribotide. ATP + 2-(Formamido)-N1-(5'-phosphoribosyl)acetamidine <=> ADP + Orthophosphate + Aminoimidazole ribotide (R04208, EC 6.3.3.1). Catalysed by phosphoribosylformylglycinamidine cyclo-ligase: purM (Arad_1725).
Step 6: Aminoimidazole ribotide <=> 5-Carboxyamino-1-(5-phospho-D-ribosyl)imidazole. ATP + Aminoimidazole ribotide + HCO3- <=> ADP + Orthophosphate + 5-Carboxyamino-1-(5-phospho-D-ribosyl)imidazole (R07404, EC 6.3.4.18). Catalysed by 5-(carboxyamino)imidazole ribonucleotide synthase: purK (Arad_3771).
Step 7: 5-Carboxyamino-1-(5-phospho-D-ribosyl)imidazole <=> 1-(5-Phospho-D-ribosyl)-5-amino-4-imidazolecarboxylate (R07405, EC 5.4.99.18). Catalysed by 5-(carboxyamino)imidazole ribonucleotide mutase: purE (Arad_3770).
Step 8: 1-(5-Phospho-D-ribosyl)-5-amino-4-imidazolecarboxylate <=> 1-(5'-Phosphoribosyl)-5-amino-4-(N-succinocarboxamide)-imidazole. ATP + 1-(5-Phospho-D-ribosyl)-5-amino-4-imidazolecarboxylate + L-Aspartate <=> ADP + Orthophosphate + 1-(5'-Phosphoribosyl)-5-amino-4-(N-succinocarboxamide)-imidazole (R04591, EC 6.3.2.6). Catalysed by phosphoribosylaminoimidazole-succinocarboxamide synthase: purC (Arad_0223), purC (Arad_2573).
Step 9: 1-(5'-Phosphoribosyl)-5-amino-4-(N-succinocarboxamide)-imidazole <=> 1-(5'-Phosphoribosyl)-5-amino-4-imidazolecarboxamide. 1-(5'-Phosphoribosyl)-5-amino-4-(N-succinocarboxamide)-imidazole <=> Fumarate + 1-(5'-Phosphoribosyl)-5-amino-4-imidazolecarboxamide (R04559, EC 4.3.2.2). Catalysed by adenylosuccinate lyase: purB (Arad_2568).
Step 10: 1-(5'-Phosphoribosyl)-5-amino-4-imidazolecarboxamide <=> 1-(5'-Phosphoribosyl)-5-formamido-4-imidazolecarboxamide. 10-Formyltetrahydrofolate + 1-(5'-Phosphoribosyl)-5-amino-4-imidazolecarboxamide <=> Tetrahydrofolate + 1-(5'-Phosphoribosyl)-5-formamido-4-imidazolecarboxamide (R04560, EC 2.1.2.3). Catalysed by phosphoribosylaminoimidazolecarboxamide formyltransferase / IMP cyclohydrolase: purH (Arad_4926).
Step 11: 1-(5'-Phosphoribosyl)-5-formamido-4-imidazolecarboxamide <=> IMP. IMP + H2O <=> 1-(5'-Phosphoribosyl)-5-formamido-4-imidazolecarboxamide (R01127, EC 3.5.4.10). Catalysed by phosphoribosylaminoimidazolecarboxamide formyltransferase / IMP cyclohydrolase: purH.

[Catechol meta-cleavage, catechol => acetyl-CoA / 4-methylcatechol => propanoyl-CoA (module M00569, complete in this genome)]
Step 1: Catechol <=> 2-Hydroxymuconate semialdehyde. Catechol + Oxygen <=> 2-Hydroxymuconate semialdehyde (R00816, EC 1.13.11.2). Catalysed by catechol 2,3-dioxygenase: Arad_12314; catechol 2,3-dioxygenase: Arad_12239, Arad_1461.
Step 2: 2-Hydroxymuconate semialdehyde <=> 2-Hydroxymuconate. 2-Hydroxymuconate semialdehyde + NAD+ + H2O <=> 2-Hydroxymuconate + NADH + H+ (R02762, EC 1.2.1.85). Catalysed by aminomuconate-semialdehyde/2-hydroxymuconate-6-semialdehyde dehydrogenase: betB (Arad_7263).
Step 3: 2-Hydroxymuconate <=> gamma-Oxalocrotonate (R03966, EC 5.3.2.6). Catalysed by 4-oxalocrotonate tautomerase: Arad_12163, Arad_4160.
Step 4: gamma-Oxalocrotonate <=> 2-Hydroxy-2,4-pentadienoate. gamma-Oxalocrotonate <=> 2-Hydroxy-2,4-pentadienoate + CO2 (R02602, EC 4.1.1.77). Catalysed by 2-oxo-3-hexenedioate decarboxylase: Arad_7266.
Step 5: 2-Hydroxy-2,4-pentadienoate <=> 4-Hydroxy-2-oxopentanoate. 2-Hydroxy-2,4-pentadienoate + H2O <=> 4-Hydroxy-2-oxopentanoate (R02601, EC 4.2.1.80). Catalysed by 2-keto-4-pentenoate hydratase: Arad_7264.
Step 6: 4-Hydroxy-2-oxopentanoate <=> Pyruvate + Acetaldehyde. Acetaldehyde + Pyruvate <=> 4-Hydroxy-2-oxopentanoate (R00750, EC 4.1.3.39). Catalysed by 4-hydroxy 2-oxovalerate aldolase: Arad_7255.
Step 7: Acetaldehyde <=> Acetyl-CoA. Acetaldehyde + CoA + NAD+ <=> Acetyl-CoA + NADH + H+ (R00228, EC 1.2.1.10). Catalysed by acetaldehyde dehydrogenase: Arad_7256.
Step 8: New starting compound: 4-Methylcatechol <=> 2-Hydroxy-5-methyl-cis,cis-muconic semialdehyde. 4-Methylcatechol + Oxygen <=> 2-Hydroxy-5-methyl-cis,cis-muconic semialdehyde (R05295, EC 1.13.11.2). Catalysed by catechol 2,3-dioxygenase: Arad_12314; catechol 2,3-dioxygenase: Arad_12239, Arad_1461.
